A KEGG organism pathway
Organism: Ruminococcus sp. FMB-CY1 (Prokaryotes > Bacteria > Clostridia > Ruminococcus)
Derived from the reference map by orthology, which does not show that the pathway is active here.
Only part of this genome's gene assignments is listed here.

Reaction sequence 1 (genes listed for only part of it):
(1) L-Aspartate => 4-Phospho-L-aspartate. Reaction R00480.
(2) 4-Phospho-L-aspartate => L-Aspartate 4-semialdehyde. L-Aspartate 4-semialdehyde + Orthophosphate + NADP+ <=> 4-Phospho-L-aspartate + NADPH + H+ (R02291, EC 1.2.1.11). Catalysed by aspartate-semialdehyde dehydrogenase: asd (LCN94_07925).
(3) L-Aspartate 4-semialdehyde => (2S,4S)-4-Hydroxy-2,3,4,5-tetrahydrodipicolinate. L-Aspartate 4-semialdehyde + Pyruvate <=> (2S,4S)-4-Hydroxy-2,3,4,5-tetrahydrodipicolinate + H2O (R10147, EC 4.3.3.7). Catalysed by 4-hydroxy-tetrahydrodipicolinate synthase: dapA (LCN94_07920).
(4) (2S,4S)-4-Hydroxy-2,3,4,5-tetrahydrodipicolinate => 2,3,4,5-Tetrahydrodipicolinate. 2,3,4,5-Tetrahydrodipicolinate + NAD+ + H2O <=> (2S,4S)-4-Hydroxy-2,3,4,5-tetrahydrodipicolinate + NADH + H+ (R04198, EC 1.17.1.8). Catalysed by 4-hydroxy-tetrahydrodipicolinate reductase: dapB (LCN94_07915). Alternatively: 2,3,4,5-Tetrahydrodipicolinate + NADP+ + H2O <=> (2S,4S)-4-Hydroxy-2,3,4,5-tetrahydrodipicolinate + NADPH + H+ (R04199, EC 1.17.1.8). Catalysed by 4-hydroxy-tetrahydrodipicolinate reductase: dapB.
(5) 2,3,4,5-Tetrahydrodipicolinate => L-2-Amino-6-oxoheptanedioate. L-2-Amino-6-oxoheptanedioate <=> 2,3,4,5-Tetrahydrodipicolinate + H2O (R04336). Non-enzymatic.
(6) L-2-Amino-6-oxoheptanedioate <=> meso-2,6-Diaminoheptanedioate. Reaction R02755.
(7) meso-2,6-Diaminoheptanedioate => L-Lysine. meso-2,6-Diaminoheptanedioate <=> L-Lysine + CO2 (R00451, EC 4.1.1.20). Catalysed by diaminopimelate decarboxylase: lysA (LCN94_05400).

The pathway described above: Lysine biosynthesis - Ruminococcus sp. FMB-CY1
KEGG pathway ruc00300
Class: Metabolism > Amino acid metabolism
